blankName (saracardoso/Metabolic_Models): Lysine metabolism
Organism: Homo sapiens
37 reactions and 46 genes.

1. MAR04239, EC 1.2.4.2
   2-oxoadipate + CoA + NAD+ => CO2 + glutaryl-CoA + NADH  (mitochondria)
   Genes: DLD and OGDH and DLST
   Evidence: PMID 10676873
   Rhea 30796, 30795; KEGG R01933; MetaNetX MNXR94818

2. Acyl Coenzyme A Dehydrogenase for Glutaryl Coenzyme A, Forming Trans-Delta-2-Glutaryl Coenzyme A
   FAD + glutaryl-CoA => FADH2 + Trans-Delta-2-Glutaryl Coenzyme A  (mitochondria)
   Evidence: PMID 16573641, 18348873, 16111821

3. Acyl Coenzyme A Dehydrogenase for Glutaryl Coenzyme A, Forming 3-Hydroxy-Glutaryl Coenzyme A
   H2O + Trans-Delta-2-Glutaryl Coenzyme A => 3-Hydroxy-Glutaryl Coenzyme A  (mitochondria)
   Evidence: PMID 16573641, 18348873, 16111821

4. Formation of 3-Hydroxy-Glutarate
   H2O + 3-Hydroxy-Glutaryl Coenzyme A => CoA + H+ + 3-Hydroxy-Glutarate  (mitochondria)
   Evidence: PMID 16573641, 18348873, 16111821

5. Formation of Glutaconyl Coenzyme A
   FAD + glutaryl-CoA => FADH2 + Glutaconyl Coenzyme A  (mitochondria)
   Evidence: PMID 16573641, 18348873, 16111821, 15922108 Closed in the default model.

6. Formation of Glutaconic Acid
   H2O + Glutaconyl Coenzyme A => CoA + H+ + Glutaconate  (mitochondria)
   Evidence: PMID 16573641, 18348873, 16111821, 15922108 Closed in the default model.

7. MAR04596, EC 2.6.1.39
   2-oxoadipate + glutamate <=> AKG + L-2-aminoadipate  (cytosol)
   Genes: AADAT
   Evidence: PMID 8087205
   KEGG R01939; MetaNetX MNXR95160

8. MAR06979, EC 1.14.11.8
   AKG + N6,N6,N6-trimethyl-L-lysine + O2 => 3-hydroxy-N6,N6,N6-trimethyl-L-lysine + CO2 + succinate  (cytosol)
   Genes: TMLHE
   KEGG R03451; MetaNetX MNXR108181

9. MAR06980, EC 2.1.2.1
   3-hydroxy-N6,N6,N6-trimethyl-L-lysine + H+ => 4-trimethylammoniobutanal + glycine  (cytosol)
   Genes: SHMT2
   MetaNetX MNXR100143

10. MAR06981, EC 1.2.1.47
   4-trimethylammoniobutanal + H2O + NAD+ => gamma-butyrobetaine + 2 H+ + NADH  (cytosol)
   Genes: ALDH9A1
   KEGG R03283; MetaNetX MNXR108074

11. MAR06982, EC 1.4.11.1
   AKG + gamma-butyrobetaine + O2 => CO2 + L-carnitine + succinate  (cytosol)
   Genes: BBOX1
   KEGG R02397; MetaNetX MNXR96215 Closed in the default model.

12. MAR04599, EC 1.2.4.2
   2-oxoadipate + H+ + lipoamide => CO2 + S-glutaryldihydrolipoamide  (mitochondria)
   Genes: OGDH or DHTKD1 or OGDHL
   Evidence: PMID 10676873
   KEGG R01940; MetaNetX MNXR102246, MNXR107241

13. MAR06415, EC 2.3.1.61
   CoA + S-glutaryldihydrolipoamide => dihydrolipoamide + glutaryl-CoA  (mitochondria)
   Genes: DLST
   Evidence: PMID 9620315
   KEGG R02571; MetaNetX MNXR100213, MNXR107586

14. MAR04740, EC 1.14.17.1
   1-piperideine-6-carboxylate + H+ + H2O => 2-aminoadipate 6-semialdehyde  (cytosol)
   Evidence: PMID 3443096, 3443096, 7759508, 7759508, 9763470, 3443096, 7759508, 3443096, 9763470, 7759508, 3443096, 9763470, 7759508, 9763470, 3443096, 9763470, 7759508, 3443096, 3443096, 9763470, 7759508, 9763470, 7759508, 3443096, 9763470, 7759508, 3443096, 9763470, 7759508, 9763470
   KEGG R02317; MetaNetX MNXR95152 Closed in the default model.

15. MAR04737, EC 1.2.1.31
   2-aminoadipate 6-semialdehyde + H2O + NAD+ => 2 H+ + L-2-aminoadipate + NADH  (cytosol)
   Genes: ALDH7A1
   Evidence: PMID 2160277
   KEGG R03102; MetaNetX MNXR95158

16. MAR08017
   H2O + lysine + O2 => 6-amino-2-oxohexanoate + H+ + H2O2 + NH3  (peroxisome)
   KEGG R00447; MetaNetX MNXR101262

17. MAR08018
   6-amino-2-oxohexanoate => delta1-piperideine-2-carboxylate + H2O  (peroxisome)
   KEGG R04175; MetaNetX MNXR95853

18. MAR08019
   delta1-piperideine-2-carboxylate + H+ + NADH => L-pipecolate + NAD+  (peroxisome)
   KEGG R02201; MetaNetX MNXR94712

19. MAR08021, EC 1.5.3.1, 1.5.3.7
   L-pipecolate + O2 => 1-piperideine-6-carboxylate + H+ + H2O2  (peroxisome)
   Genes: PIPOX
   KEGG R02204; MetaNetX MNXR101132 Closed in the default model.

20. MAR08025, EC 2.1.1.43
   [protein]-L-lysine + SAM => H+ + histone-N6-methyl-L-lysine + SAH  (nucleus)
   Genes: (KMT2C and KMT2B) or (KMT2C and KMT2D) or KMT2E or SETD1A or SUV39H1 or DOT1L or EZH2 or EZH1 or NSD2 or KMT5B or ASH1L or KMT2A or KMT5C or SETDB2 or SETD1B or SETDB1 or SETD7 or NSD3 or SUV39H2 or NSD1 or SETMAR or EHMT1 or SETD2 or KMT5A or EHMT2
   MetaNetX MNXR101259

21. MAR08026, EC 2.1.1.43
   histone-N6-methyl-L-lysine + SAM => [protein]-N6,N6-dimethyl-L-lysine + H+ + SAH  (nucleus)
   Genes: (KMT2C and KMT2B) or (KMT2C and KMT2D) or KMT2E or SETD1A or SUV39H1 or DOT1L or EZH2 or EZH1 or NSD2 or KMT5B or ASH1L or KMT2A or KMT5C or SETDB2 or SETD1B or SETDB1 or SETD7 or NSD3 or SUV39H2 or NSD1 or SETMAR or EHMT1 or SETD2 or KMT5A or EHMT2
   MetaNetX MNXR101260

22. MAR08027, EC 2.1.1.43
   [protein]-N6,N6-dimethyl-L-lysine + SAM => [protein]-N6,N6,N6-trimethyl-L-lysine + H+ + SAH  (nucleus)
   Genes: (KMT2C and KMT2B) or (KMT2C and KMT2D) or KMT2E or SETD1A or SUV39H1 or DOT1L or EZH2 or EZH1 or NSD2 or KMT5B or ASH1L or KMT2A or KMT5C or SETDB2 or SETD1B or SETDB1 or SETD7 or NSD3 or SUV39H2 or NSD1 or SETMAR or EHMT1 or SETD2 or KMT5A or EHMT2
   KEGG R04867; MetaNetX MNXR101261

23. MAR08029, EC 3.4.21.89, 3.4.-.-
   [protein]-N6,N6,N6-trimethyl-L-lysine + H2O => H+ + N6,N6,N6-trimethyl-L-lysine + [protein]  (endoplasmic reticulum)
   Genes: SPCS1 and SPCS2 and SPCS3 and SEC11A and SEC11C
   MetaNetX MNXR103039

24. Hydroxylation of 2-Oxoadipate, EC 1.1.1.172
   2-oxoadipate + H+ + NADH => NAD+ + 2-Hydroxyadipic Acid  (cytosol)
   Evidence: PMID 21962087 Closed in the default model.

25. Hydrolysis of Acetyl-Lysine, EC 3.5.1.17
   H2O + Acetyl-L-Lysine => acetate + lysine  (cytosol)
   Evidence: PMID 21962087 Closed in the default model.

26. MAR06974
   [protein] + lysine => [protein]-L-lysine + H2O  (cytosol)

27. MAR06975, EC 2.1.1.43
   [protein]-L-lysine + SAM => [protein]-N6-methyl-L-lysine + H+ + SAH  (cytosol)
   Genes: (KMT2C and KMT2B) or (KMT2C and KMT2D) or KMT2E or SETD1A or SUV39H1 or DOT1L or NSD2 or KMT5B or ASH1L or KMT2A or KMT5C or SETDB2 or SETD1B or SETDB1 or SETD7 or NSD3 or SUV39H2 or NSD1 or SETMAR or EHMT1 or SETD2 or KMT5A or SMYD3 or EHMT2
   KEGG R03875; MetaNetX MNXR108494

28. MAR06976, EC 2.1.1.43
   [protein]-N6-methyl-L-lysine + SAM => [protein]-N6,N6-dimethyl-L-lysine + H+ + SAH  (cytosol)
   Genes: (KMT2C and KMT2B) or (KMT2C and KMT2D) or KMT2E or SETD1A or SUV39H1 or DOT1L or NSD2 or KMT5B or ASH1L or KMT2A or KMT5C or SETDB2 or SETD1B or SETDB1 or SETD7 or NSD3 or SUV39H2 or NSD1 or SETMAR or EHMT1 or SETD2 or KMT5A or SMYD3 or EHMT2
   KEGG R04866; MetaNetX MNXR109175

29. MAR06977, EC 2.1.1.43
   [protein]-N6,N6-dimethyl-L-lysine + SAM => [protein]-N6,N6,N6-trimethyl-L-lysine + H+ + SAH  (cytosol)
   Genes: (KMT2C and KMT2B) or (KMT2C and KMT2D) or KMT2E or SETD1A or SUV39H1 or DOT1L or NSD2 or KMT5B or ASH1L or KMT2A or KMT5C or SETDB2 or SETD1B or SETDB1 or SETD7 or NSD3 or SUV39H2 or NSD1 or SETMAR or EHMT1 or SETD2 or KMT5A or SMYD3 or EHMT2
   KEGG R04867; MetaNetX MNXR109176

30. MAR06978, EC 3.4.21.89, 3.4.-.-
   [protein]-N6,N6,N6-trimethyl-L-lysine + H2O => [protein] + H+ + N6,N6,N6-trimethyl-L-lysine  (cytosol)
   Genes: SPCS1 and SPCS2 and SPCS3 and SEC11A and SEC11C
   KEGG R04313; MetaNetX MNXR108803

31. Formation of Homocitrulline, EC 2.1.3.8
   carbamoyl-phosphate + lysine <=> H+ + Pi + Homocitrulline  (cytosol)
   Evidence: PMID 21962087

32. Acetylation of Lysine
   acetyl-CoA + lysine => CoA + H+ + Acetyl-L-Lysine  (mitochondria)
   Evidence: PMID 21962087 Closed in the default model.

33. MAR04288, EC 1.5.1.8
   AKG + H+ + lysine + NADPH => H2O + NADP+ + saccharopine  (mitochondria)
   Genes: AASS
   KEGG R00716; MetaNetX MNXR104238 Closed in the default model.

34. MAR04667, EC 1.5.1.9
   H2O + NAD+ + saccharopine => 2-aminoadipate 6-semialdehyde + glutamate + H+ + NADH  (mitochondria)
   Genes: AASS or SCCPDH
   Evidence: PMID 235294, 4774398
   KEGG R02313; MetaNetX MNXR105347 Closed in the default model.

35. MAR04739, EC 1.2.1.31
   2-aminoadipate 6-semialdehyde + H2O + NAD+ => 2 H+ + L-2-aminoadipate + NADH  (mitochondria)
   Genes: ALDH7A1
   KEGG R03102; MetaNetX MNXR95158 Closed in the default model.

36. MAR04597, EC 2.6.1.39
   2-oxoadipate + glutamate => AKG + L-2-aminoadipate  (mitochondria)
   Genes: AADAT
   Evidence: PMID 8087205
   KEGG R01939; MetaNetX MNXR95160 Closed in the default model.

37. MAR04668, EC 1.5.1.10
   H2O + NADP+ + saccharopine => 2-aminoadipate 6-semialdehyde + glutamate + H+ + NADPH  (mitochondria)
   Genes: AASS
   Evidence: PMID 2117549
   KEGG R02315; MetaNetX MNXR104236 Closed in the default model.